Biotin metabolism in Salmonella enterica subsp enterica serovar Enteritidis str CDC 2010K 1558
Subsystem of AGORA2 Salmonella enterica subsp enterica serovar Enteritidis str CDC 2010K 1558, a genome-scale metabolic model of Salmonella enterica subsp enterica serovar Enteritidis str CDC 2010K 1558, version 2.01. It holds 17 reactions and 9 genes.

- L-alanine + proton + Pimeloyl-CoA <-> 8-Amino-7-oxononanoate + Carbon dioxide + Coenzyme A in the cytosol. 8-amino-7-oxononanoate synthase (EC 2.3.1.47), no gene assigned. MetaNetX MNXR733.
- 8-Amino-7-oxononanoate + S-Adenosyl-L-methionine <-> S-Adenosyl-4-methylthio-2-oxobutanoate + 7,8-Diaminononanoate in the cytosol. adenosylmethionine-8-amino-7-oxononanoate transaminase (EC 2.6.1.62), encoded by 885380.3.331.peg. MetaNetX MNXR700.
- ATP + Carbon dioxide + 7,8-Diaminononanoate -> ADP + Dethiobiotin + 3 proton + hydrogenphosphate in the cytosol. dethiobiotin synthase (EC 6.3.3.3), encoded by 885380.3.2608.peg or 885380.3.327.peg. MetaNetX MNXR1455.
- S-Adenosyl-L-methionine + Dethiobiotin + Sulfur -> Biotin + 5-Deoxyadenosine + proton + L-methionine in the cytosol. Biotin synthase (EC 2.8.1.6), encoded by 885380.3.330.peg. MetaNetX MNXR81823.
- d-biotin d-sulfoxide + proton + Nicotinamide adenine dinucleotide - reduced -> Biotin + Water + Nicotinamide adenine dinucleotide in the cytosol. Biotin sulfoxide reductase (EC 1.-.-.-), encoded by SEEE1558_RS27145. MetaNetX MNXR26767.
- d-biotin d-sulfoxide + proton + Nicotinamide adenine dinucleotide phosphate - reduced -> Biotin + Water + Nicotinamide adenine dinucleotide phosphate in the cytosol. Biotin sulfoxide reductase (EC 1.-.-.-), encoded by SEEE1558_RS27145. MetaNetX MNXR26768.
- Holocarboxylase (biotin covalent bound to Lys residue of apoC) + ATP + Bicarbonate -> ADP + Carboxybiotin-carboxyl-carrier protein + proton + hydrogenphosphate in the cytosol. biotin-carboxyl-carrier-protein:carbon-dioxide ligase (ADP-forming), encoded by SEEE1558_RS24895 and unknown gene and SEEE1558_RS24450 and SEEE1558_RS24900.
- S-Adenosyl-L-methionine + Malonyl-CoA -> S-Adenosyl-L-homocysteine + Malonyl-CoA methyl ester in the cytosol. Malonyl-CoA methyltransferase BioC (EC 2.1.1.197), no gene assigned.
- proton + Malonyl-[acyl-carrier protein] + Malonyl-CoA methyl ester -> 3-ketoglutaryl-ACP methyl ester + Carbon dioxide + Coenzyme A in the cytosol. Malonyl-CoA condensation catalyzed by FabH, no gene assigned.
- 3-ketoglutaryl-ACP methyl ester + proton + Nicotinamide adenine dinucleotide phosphate - reduced -> 3-hydroxyglutaryl-ACP methyl ester + Nicotinamide adenine dinucleotide phosphate in the cytosol. 3-ketoacyl-ACP-reductase (FabG), no gene assigned.
- 3-hydroxyglutaryl-ACP methyl ester -> Enoylglutaryl-ACP methyl ester + Water in the cytosol. 3-hydroxyacyl-ACP-dehydratase (FabZ), no gene assigned.
- Enoylglutaryl-ACP methyl ester + proton + Nicotinamide adenine dinucleotide phosphate - reduced -> Glutaryl-ACP methyl ester + Nicotinamide adenine dinucleotide phosphate in the cytosol. Enoyl-ACP-reductase (FabI), no gene assigned.
- Glutaryl-ACP methyl ester + proton + Malonyl-[acyl-carrier protein] -> 3-ketopimeloyl-ACP methyl ester + acyl carrier protein + Carbon dioxide in the cytosol. Glutaryl-ACP condensation catalyzed by FabB or FabF, no gene assigned.
- 3-ketopimeloyl-ACP methyl ester + proton + Nicotinamide adenine dinucleotide phosphate - reduced -> 3-hydroxypimeloyl-ACP methyl ester + Nicotinamide adenine dinucleotide phosphate in the cytosol. 3-ketoacyl-ACP-reductase (FabG), no gene assigned.
- 3-hydroxypimeloyl-ACP methyl ester -> Enoylpimeloyl-ACP methyl ester + Water in the cytosol. 3-hydroxyacyl-ACP-dehydratase (FabZ), no gene assigned.
- Enoylpimeloyl-ACP methyl ester + proton + Nicotinamide adenine dinucleotide phosphate - reduced -> Nicotinamide adenine dinucleotide phosphate + Pimeloyl-ACP methyl ester in the cytosol. Enoyl-ACP-reductase (FabI), no gene assigned.
- Water + Pimeloyl-ACP methyl ester -> proton + methanol + Pimeloyl-ACP in the cytosol. Cleavage of ester from pimeloyl-ACP methyl ester (BioH) (EC 3.1.1.85), encoded by 885380.3.812_4.peg.